Glycolysis / Gluconeogenesis - Sphingobium sp. TA15
KEGG pathway spta00010
Organism: Sphingobium sp. TA15 (Prokaryotes > Bacteria > Alphaproteobacteria > Sphingobium)
Projected from a reference pathway through KEGG orthologs, so not all of it need apply to this organism.
Only part of this genome's gene assignments is listed here.
Class: Metabolism > Carbohydrate metabolism

Glycolysis is the process of converting glucose into pyruvate and generating small amounts of ATP (energy) and NADH (reducing power). It is a central pathway that produces important precursor metabolites: six-carbon compounds of glucose-6P and fructose-6P and three-carbon compounds of glycerone-P, glyceraldehyde-3P, glycerate-3P, phosphoenolpyruvate, and pyruvate. Acetyl-CoA, another important precursor metabolite, is produced by oxidative decarboxylation of pyruvate. When the enzyme genes of this pathway are examined in completely sequenced genomes, the reaction steps of three-carbon compounds from glycerone-P to pyruvate form a conserved core module, which is found in almost all organisms and which sometimes contains operon structures in bacterial genomes. Gluconeogenesis is a synthesis pathway of glucose from noncarbohydrate precursors. It is essentially a reversal of glycolysis with minor variations of alternative paths.

Gluconeogenesis, oxaloacetate => fructose-6P (module M00003, complete in this genome)
(1) Oxaloacetate => Phosphoenolpyruvate. ATP + Oxaloacetate <=> ADP + Phosphoenolpyruvate + CO2 (R00341, EC 4.1.1.49). Catalysed by phosphoenolpyruvate carboxykinase (ATP): pckA (Sj15T_02500).
(2) Phosphoenolpyruvate <=> 2-Phospho-D-glycerate. 2-Phospho-D-glycerate <=> Phosphoenolpyruvate + H2O (R00658, EC 4.2.1.11). Catalysed by enolase 1/2/3: eno (Sj15T_06010).
(3) 2-Phospho-D-glycerate <=> 3-Phospho-D-glycerate (R01518, EC 5.4.2.11). Catalysed by 2,3-bisphosphoglycerate-dependent phosphoglycerate mutase: gpmA (Sj15T_15730).
(4) 3-Phospho-D-glycerate <=> 3-Phospho-D-glyceroyl phosphate. ATP + 3-Phospho-D-glycerate <=> ADP + 3-Phospho-D-glyceroyl phosphate (R01512, EC 2.7.2.3). Catalysed by phosphoglycerate kinase: pgk (Sj15T_04690).
(5) 3-Phospho-D-glyceroyl phosphate <=> D-Glyceraldehyde 3-phosphate. D-Glyceraldehyde 3-phosphate + Orthophosphate + NAD+ <=> 3-Phospho-D-glyceroyl phosphate + NADH + H+ (R01061, EC 1.2.1.12). Catalysed by glyceraldehyde 3-phosphate dehydrogenase (phosphorylating): gapA (Sj15T_04680).
(6) D-Glyceraldehyde 3-phosphate <=> Glycerone phosphate (R01015, EC 5.3.1.1). Catalysed by triosephosphate isomerase (TIM): cbbJ (Sj15T_07590).
(7) Glycerone phosphate + D-Glyceraldehyde 3-phosphate <=> D-Fructose 1,6-bisphosphate. Reaction R01068.
(8) D-Fructose 1,6-bisphosphate => D-Fructose 6-phosphate. D-Fructose 1,6-bisphosphate + H2O <=> D-Fructose 6-phosphate + Orthophosphate (R00762, EC 3.1.3.11). Catalysed by fructose-1,6-bisphosphatase I: fbp (Sj15T_03170); fructose-1,6-bisphosphatase II / sedoheptulose-1,7-bisphosphatase: Sj15T_33600.

Glycolysis (Embden-Meyerhof pathway), glucose => pyruvate (module M00001, partly present)
(1) alpha-D-Glucose => alpha-D-Glucose 6-phosphate. ATP + alpha-D-Glucose <=> ADP + alpha-D-Glucose 6-phosphate (R01786, EC 2.7.1.2). Catalysed by glucokinase: glk (Sj15T_13750).
(2) alpha-D-Glucose 6-phosphate <=> D-Fructose 6-phosphate (R13199, EC 5.3.1.9). Catalysed by glucose-6-phosphate isomerase: pgi (Sj15T_08570).
(3) D-Fructose 6-phosphate => D-Fructose 1,6-bisphosphate. Reaction R00756 or R05805.
(4) D-Fructose 1,6-bisphosphate <=> Glycerone phosphate + D-Glyceraldehyde 3-phosphate. Reaction R01068.
(5) Glycerone phosphate <=> D-Glyceraldehyde 3-phosphate. Reaction R01015 (cbbJ), as in step 6 of module M00003.
(6) D-Glyceraldehyde 3-phosphate <=> 3-Phospho-D-glyceroyl phosphate. Reaction R01061 (gapA), as in step 5 of module M00003.
(7) 3-Phospho-D-glyceroyl phosphate <=> 3-Phospho-D-glycerate. Reaction R01512 (pgk), as in step 4 of module M00003.
(8) 3-Phospho-D-glycerate <=> 2-Phospho-D-glycerate. Reaction R01518 (gpmA), as in step 3 of module M00003.
(9) 2-Phospho-D-glycerate <=> Phosphoenolpyruvate. Reaction R00658 (eno), as in step 2 of module M00003.
(10) Phosphoenolpyruvate => Pyruvate. ATP + Pyruvate <=> ADP + Phosphoenolpyruvate (R00200, EC 2.7.1.40). Catalysed by pyruvate kinase: Sj15T_25810.

Further reactions
  Pyruvate + Thiamin diphosphate => 2-(alpha-Hydroxyethyl)thiamine diphosphate. Pyruvate + Thiamin diphosphate <=> 2-(alpha-Hydroxyethyl)thiamine diphosphate + CO2 (R00014, EC 1.2.4.1). Catalysed by pyruvate dehydrogenase E1 component subunit alpha: pdhA (Sj15T_06030).
  2-(alpha-Hydroxyethyl)thiamine diphosphate + Enzyme N6-(lipoyl)lysine <=> [Dihydrolipoyllysine-residue acetyltransferase] S-acetyldihydrolipoyllysine + Thiamin diphosphate (R03270, EC 1.2.4.1). Catalysed by pyruvate dehydrogenase E1 component subunit alpha: pdhA.
  [Dihydrolipoyllysine-residue acetyltransferase] S-acetyldihydrolipoyllysine <=> Acetyl-CoA + Enzyme N6-(dihydrolipoyl)lysine. Acetyl-CoA + Enzyme N6-(dihydrolipoyl)lysine <=> CoA + [Dihydrolipoyllysine-residue acetyltransferase] S-acetyldihydrolipoyllysine (R02569, EC 2.3.1.12). Catalysed by pyruvate dehydrogenase E2 component (dihydrolipoyllysine-residue acetyltransferase): Sj15T_13530.
  beta-D-Glucose => beta-D-Glucose 6-phosphate. ATP + beta-D-Glucose <=> ADP + beta-D-Glucose 6-phosphate (R01600, EC 2.7.1.2). Catalysed by glucokinase: glk.
  alpha-D-Glucose 6-phosphate <=> beta-D-Glucose 6-phosphate (R02739, EC 5.3.1.9). Catalysed by glucose-6-phosphate isomerase: pgi.
  alpha-D-Glucose 6-phosphate <=> beta-D-Fructose 6-phosphate (R02740, EC 5.3.1.9). Catalysed by glucose-6-phosphate isomerase: pgi.
  Acetate => Acetyl-CoA. ATP + Acetate + CoA <=> AMP + Diphosphate + Acetyl-CoA (R00235, EC 6.2.1.1). Catalysed by acetyl-CoA synthetase: acsA_1 (Sj15T_26020), acsA_2 (Sj15T_39900).
  D-Glucose 1-phosphate <=> alpha-D-Glucose 6-phosphate (R00959, EC 5.4.2.2). Catalysed by phosphoglucomutase: Sj15T_09300.

Modules complete in this genome
  Glycolysis, core module involving three-carbon compounds (M00002)
  Gluconeogenesis, oxaloacetate => fructose-6P (M00003)
